blankName (saracardoso/Metabolic_Models): Transport reactions (part 9 of 20)
Organism: Homo sapiens
4034 reactions and 586 genes.

1368. Transport of 3-Hydroxy-L-Kynurenine
   tryptophan [cytosol] + 3-hydroxy-L-kynurenine [extracellular] <=> 3-hydroxy-L-kynurenine [cytosol] + tryptophan [extracellular]
   Genes: SLC7A5

1369. Transport of L-Tryptophan by Atb0 Transporter
   chloride [extracellular] + 2 Na+ [extracellular] + tryptophan [extracellular] => chloride [cytosol] + 2 Na+ [cytosol] + tryptophan [cytosol]
   Genes: SLC6A14
   Evidence: PMID 18195088 Closed in the default model.

1370. Tyrptophan Transport by B0At3
   chloride [extracellular] + Na+ [extracellular] + tryptophan [extracellular] => chloride [cytosol] + Na+ [cytosol] + tryptophan [cytosol]
   Genes: CLTRN and SLC6A18 Closed in the default model.

1371. MAR05774
   Na+ [extracellular] + tyrosine [cytosol] + valine [extracellular] => Na+ [cytosol] + tyrosine [extracellular] + valine [cytosol]
   Genes: SLC7A6
   Evidence: PMID 14770309, 14770310

1372. MAR05703
   Na+ [extracellular] + tyrosine [extracellular] + valine [cytosol] => Na+ [cytosol] + tyrosine [cytosol] + valine [extracellular]
   Genes: SLC7A6
   Evidence: PMID 14770309, 14770310

1373. MAR05099
   tyrosine [cytosol] + H+ [inner mitochondria] => H+ [mitochondria] + tyrosine [mitochondria]
   Evidence: PMID 12930836, 16288981, 911815, 10049700, 10574970, 11389679, 11557028, 11564694, 12824232, 14574404 Closed in the default model.

1374. Vesicular Transport
   tyrosine [cytosol] => tyrosine [mitochondria]
   Evidence: PMID 10049700, 10574970, 11389679, 11557028, 11564694, 12824232, 12930836, 14574404, 16288981, 911815

1375. MAR09598
   chloride [extracellular] + 2 Na+ [extracellular] + valine [extracellular] => chloride [cytosol] + 2 Na+ [cytosol] + valine [cytosol]
   Genes: SLC6A9 or SLC6A14 Closed in the default model.

1376. MAR05118
   valine [cytosol] + H+ [inner mitochondria] => H+ [mitochondria] + valine [mitochondria] Closed in the default model.

1377. Valine Reversible Mitochondrial Transport
   valine [cytosol] <=> valine [mitochondria]
   Evidence: PMID 11004451

1378. Valine Transport by B0At3
   chloride [extracellular] + Na+ [extracellular] + valine [extracellular] => chloride [cytosol] + Na+ [cytosol] + valine [cytosol]
   Genes: CLTRN and SLC6A18 Closed in the default model.

1379. Transport of L-Tyrosine by Atb0 Transporter
   chloride [extracellular] + 2 Na+ [extracellular] + tyrosine [extracellular] => chloride [cytosol] + 2 Na+ [cytosol] + tyrosine [cytosol]
   Genes: SLC6A14
   Evidence: PMID 18195088 Closed in the default model.

1380. Tyrosine Transport by B0At3
   chloride [extracellular] + Na+ [extracellular] + tyrosine [extracellular] => chloride [cytosol] + Na+ [cytosol] + tyrosine [cytosol]
   Genes: CLTRN and SLC6A18 Closed in the default model.

1381. Transport of L-Phenylalanine by Atb0 Transporter
   chloride [extracellular] + 2 Na+ [extracellular] + phenylalanine [extracellular] => chloride [cytosol] + 2 Na+ [cytosol] + phenylalanine [cytosol]
   Genes: SLC6A14
   Evidence: PMID 18195088 Closed in the default model.

1382. MAR05115
   phenylalanine [cytosol] + H+ [inner mitochondria] => H+ [mitochondria] + phenylalanine [mitochondria]

1383. MAR05116
   phenylalanine [mitochondria] + H+ [inner mitochondria] => H+ [mitochondria] + phenylalanine [cytosol] Closed in the default model.

1384. Transport of Methyl-Histidine by System L Transport (Lat2), EC 3.1.1.4
   phenylalanine [cytosol] + 3-Methylhistidine [extracellular] => phenylalanine [extracellular] + 3-Methylhistidine [cytosol]
   Evidence: PMID 2506342 Closed in the default model.

1385. Transport of Phenylalanine by Y+Lat1 Or Y+Lat2 with Symport of H
   arginine [cytosol] + H+ [extracellular] + phenylalanine [extracellular] => arginine [extracellular] + H+ [cytosol] + phenylalanine [cytosol]
   Genes: (SLC7A6 and SLC3A2) or (SLC7A7 and SLC3A2)
   Evidence: PMID 11546643, 18195088

1386. Phenylalanine Transport by B0At3
   chloride [extracellular] + Na+ [extracellular] + phenylalanine [extracellular] => chloride [cytosol] + Na+ [cytosol] + phenylalanine [cytosol]
   Genes: CLTRN and SLC6A18 Closed in the default model.

1387. Transport of Methyl-Histidine by System N Transport, EC 3.1.1.4
   Na+ [cytosol] + 3-Methylhistidine [cytosol] <=> Na+ [extracellular] + 3-Methylhistidine [extracellular]
   Evidence: PMID 2506342

1388. Transport of Methyl-Histidine by System L Transport (Lat1), EC 3.1.1.4
   leucine [cytosol] + 3-Methylhistidine [extracellular] => leucine [extracellular] + 3-Methylhistidine [cytosol]
   Evidence: PMID 2506342 Closed in the default model.

1389. Leucine Transport by B0At3
   chloride [extracellular] + leucine [extracellular] + Na+ [extracellular] => chloride [cytosol] + leucine [cytosol] + Na+ [cytosol]
   Genes: CLTRN and SLC6A18 Closed in the default model.

1390. Transport of L-Cystine in Exchange of L-Leucine by B0, +At Transporter
   cystine [extracellular] + leucine [cytosol] => cystine [cytosol] + leucine [extracellular]
   Genes: SLC7A9 and SLC3A1
   Evidence: PMID 10958334, 19184091, 18195088, 11546643 Closed in the default model.

1391. Transport of 3-O-Methyldopa
   leucine [cytosol] + 3-O-methyldopa [extracellular] <=> 3-O-methyldopa [cytosol] + leucine [extracellular]
   Evidence: PMID 2095572

1392. Transport of 3-Methoxy-Tyrosine into Mitochondrial
   3-O-methyldopa [cytosol] => 3-O-methyldopa [mitochondria] Closed in the default model.

1393. Hydrolysis of Leucylleucine
   H2O + Leucylleucine <=> 2 leucine  (cytosol)
   Genes: LAP3
   Evidence: PMID 1908238, 1931152

1394. Mitochondrial Carrier (Mc) Tcdb:2.A.29.19.1
   citrulline [cytosol] + ornithine [mitochondria] => citrulline [mitochondria] + ornithine [cytosol]
   Genes: SLC25A2
   Evidence: PMID 14770309, 14770310 Closed in the default model.

1395. Citrulline Mitochondrial Transport via Proton Antiport, EC 3.2.1.14
   citrulline [mitochondria] => citrulline [cytosol]
   Genes: SLC25A15 or SLC25A2
   Evidence: PMID 14598172 Closed in the default model.

1396. MAR06321
   H+ [cytosol] + lysine [mitochondria] => H+ [mitochondria] + lysine [cytosol]
   Genes: SLC25A15 or SLC25A2
   Evidence: PMID 14598172, 8132483 Closed in the default model.

1397. MAR09596
   chloride [extracellular] + lysine [extracellular] + 2 Na+ [extracellular] => chloride [cytosol] + lysine [cytosol] + 2 Na+ [cytosol]
   Genes: SLC6A9 or SLC6A14 Closed in the default model.

1398. MAR06325
   histidine [cytosol] + H+ [inner mitochondria] => H+ [mitochondria] + histidine [mitochondria]
   Genes: SLC25A2 Closed in the default model.

1399. MAR06326
   histidine [mitochondria] + H+ [inner mitochondria] => H+ [mitochondria] + histidine [cytosol]
   Genes: SLC25A2
   Evidence: PMID 14598172, 8132483 Closed in the default model.

1400. MAR06384
   H+ [cytosol] + histidine [extracellular] + Na+ [extracellular] => H+ [extracellular] + histidine [cytosol] + Na+ [cytosol]
   Genes: SLC38A5 or SLC38A2 or SLC6A14
   Evidence: PMID 12845534

1401. MAR09593
   chloride [extracellular] + histidine [extracellular] + 2 Na+ [extracellular] => chloride [cytosol] + histidine [cytosol] + 2 Na+ [cytosol]
   Genes: SLC6A9 or SLC6A14 Closed in the default model.

1402. MAR06379
   homoserine [extracellular] + Na+ [extracellular] => homoserine [cytosol] + Na+ [cytosol]
   Genes: SLC7A2 or SLC7A1 or SLC7A3
   Evidence: PMID 12845534, 10823827, 11452978, 15632147 Closed in the default model.

1403. MAR06383
   H+ [cytosol] + homoserine [extracellular] + Na+ [extracellular] => H+ [extracellular] + homoserine [cytosol] + Na+ [cytosol]
   Genes: SLC7A2 or SLC7A1 or SLC7A3
   Evidence: PMID 12845534 Closed in the default model.

1404. MAR04982
   sarcosine [cytosol] <=> sarcosine [extracellular]
   Evidence: PMID 11004451, 4684694, 5096515, 7388024

1405. MAR08731
   sarcosine [cytosol] <=> sarcosine [mitochondria]

1406. MAR03850
   sarcosine [cytosol] => sarcosine [peroxisome] Closed in the default model.

1407. MAR05101
   glutamine [cytosol] + H+ [inner mitochondria] => glutamine [mitochondria] + H+ [mitochondria]
   Evidence: PMID 11004451, 2015813 Closed in the default model.

1408. MAR05102
   glutamine [mitochondria] + H+ [inner mitochondria] => glutamine [cytosol] + H+ [mitochondria] Closed in the default model.

1409. L-Glutamine Transport via Electroneutral Transporter
   glutamine [cytosol] => glutamine [mitochondria]

1410. MAR06380
   glutamine [extracellular] + H+ [cytosol] + Na+ [extracellular] => glutamine [cytosol] + H+ [extracellular] + Na+ [cytosol]
   Genes: SLC38A5 or SLC38A1 or SLC38A2 or SLC38A4 or SLC6A14
   Evidence: PMID 12845534 Closed in the default model.

1411. Transport of L-Glutamine by Atb0 Transporter
   chloride [extracellular] + glutamine [extracellular] + 2 Na+ [extracellular] => chloride [cytosol] + glutamine [cytosol] + 2 Na+ [cytosol]
   Genes: SLC6A14
   Evidence: PMID 18195088 Closed in the default model.

1412. Glutamine Transport by B0At3
   chloride [extracellular] + glutamine [extracellular] + Na+ [extracellular] => chloride [cytosol] + glutamine [cytosol] + Na+ [cytosol]
   Genes: CLTRN and SLC6A18 Closed in the default model.

1413. MAR06377
   cysteine [extracellular] + Na+ [extracellular] => cysteine [cytosol] + Na+ [cytosol]
   Genes: SLC6A15 or SLC1A5 or SLC1A4 or SLC38A4 or SLC6A19 or SLC6A14
   Evidence: PMID 12845534, 10823827, 11452978, 15632147 Closed in the default model.

1414. MAR09599
   chloride [extracellular] + cysteine [extracellular] + 2 Na+ [extracellular] => chloride [cytosol] + cysteine [cytosol] + 2 Na+ [cytosol]
   Genes: SLC6A9 or SLC6A14 Closed in the default model.

1415. Cysteine Transport by B0At3
   chloride [extracellular] + cysteine [extracellular] + Na+ [extracellular] => chloride [cytosol] + cysteine [cytosol] + Na+ [cytosol]
   Genes: CLTRN and SLC6A18 Closed in the default model.

1416. Diffusion of Putriscine into the Endothelial Cells
   putrescine [extracellular] <=> putrescine [cytosol]
   Evidence: PMID 9505881, 11564949

1417. MAR04959
   putrescine [cytosol] <=> putrescine [mitochondria]
   Evidence: PMID 1526979

1418. Transport of Hydroxy-Proline
   alanine [extracellular] + Na+ [extracellular] + trans-4-hydroxy-L-proline [cytosol] => alanine [cytosol] + Na+ [cytosol] + trans-4-hydroxy-L-proline [extracellular]
   Genes: SLC1A4
   Evidence: PMID 14502423, 17475673

1419. Transport of L-Oh-Proline by the Apical Imino Amino Acid Transporters in Kidney And Intestine
   chloride [extracellular] + 2 Na+ [extracellular] + trans-4-hydroxy-L-proline [extracellular] => chloride [cytosol] + 2 Na+ [cytosol] + trans-4-hydroxy-L-proline [cytosol]
   Genes: CLTRN and SLC6A20
   Evidence: PMID 19657969, 15632147, 18195088, 18400692, 19184091

1420. Transport of Trans-4-Hydroxy-L-Proline
   trans-4-hydroxy-L-proline [extracellular] <=> trans-4-hydroxy-L-proline [mitochondria]

1421. Alanine Transport by B0At3
   alanine [extracellular] + chloride [extracellular] + Na+ [extracellular] => alanine [cytosol] + chloride [cytosol] + Na+ [cytosol]
   Genes: CLTRN and SLC6A18 Closed in the default model.

1422. MAR09601
   beta-alanine [extracellular] + chloride [extracellular] + 2 Na+ [extracellular] => beta-alanine [cytosol] + chloride [cytosol] + 2 Na+ [cytosol]
   Genes: SLC6A6 or SLC6A9 or SLC6A14 Closed in the default model.

1423. MAR07736
   ATP [cytosol] + 3 beta-alanine [cytosol] + H2O [cytosol] => ADP [cytosol] + 3 beta-alanine [extracellular] + H+ [cytosol] + Pi [cytosol]
   Genes: SLC32A1

1424. MAR04952
   beta-alanine [extracellular] => beta-alanine [cytosol]
   Evidence: PMID 10721894, 11787643, 12269802, 12504794, 16955229, 17401668, 18599538, 3132542, 487087, 551321, 6418146, 7731061, 8010975, 8382624, 8654117, 8899554, 911815, 917262 Closed in the default model.

1425. MAR04953
   beta-alanine [cytosol] <=> beta-alanine [mitochondria]
   Evidence: PMID 10721894, 11787643, 12269802, 12504794, 16955229, 17401668, 18599538, 3132542, 487087, 551321, 6418146, 7731061, 8010975, 8382624, 8654117, 8899554, 911815, 917262

1426. B-Alanine Secretion via Secretory Vesicle (ATP Driven), EC 2.3.1.65
   ATP [cytosol] + beta-alanine [cytosol] + H2O [cytosol] => ADP [cytosol] + beta-alanine [extracellular] + H+ [cytosol] + Pi [cytosol]
   Genes: SLC32A1
   Evidence: PMID 12750892, 15383652 Closed in the default model.

1427. MAR09602
   beta-alanine [extracellular] + 2 chloride [extracellular] + 3 Na+ [extracellular] => beta-alanine [cytosol] + 2 chloride [cytosol] + 3 Na+ [cytosol]
   Genes: SLC6A12 Closed in the default model.

1428. Transport of Beta Alanine by Pat1 in Renal And Intestinal Cells
   beta-alanine [extracellular] + H+ [extracellular] => beta-alanine [cytosol] + H+ [cytosol]
   Genes: SLC36A1
   Evidence: PMID 17123464, 18400692, 11390972, 15345686, 18195088 Closed in the default model.

1429. MAR09603
   betaine [extracellular] + 2 chloride [extracellular] + 3 Na+ [extracellular] => betaine [cytosol] + 2 chloride [cytosol] + 3 Na+ [cytosol]
   Genes: SLC6A12 Closed in the default model.

1430. MAR09604
   4-aminobutyrate [extracellular] + 2 chloride [extracellular] + 3 Na+ [extracellular] => 4-aminobutyrate [cytosol] + 2 chloride [cytosol] + 3 Na+ [cytosol]
   Genes: SLC6A12 Closed in the default model.

1431. MAR07738
   3 4-aminobutyrate [cytosol] + ATP [cytosol] + H2O [cytosol] => 3 4-aminobutyrate [extracellular] + ADP [cytosol] + H+ [cytosol] + Pi [cytosol]
   Genes: SLC32A1

1432. MAR04691
   4-aminobutyrate [extracellular] + 2 Na+ [extracellular] => 4-aminobutyrate [cytosol] + 2 Na+ [cytosol]
   Genes: SLC6A13 or SLC6A12 or SLC6A11 or SLC6A1 Closed in the default model.

1433. MAR04692
   4-aminobutyrate [cytosol] <=> 4-aminobutyrate [mitochondria]

1434. GABA Secretion via Secretory Vesicle (ATP Driven)
   4-aminobutyrate [cytosol] + ATP [cytosol] + H2O [cytosol] => 4-aminobutyrate [extracellular] + ADP [cytosol] + H+ [cytosol] + Pi [cytosol]
   Genes: SLC32A1
   Evidence: PMID 12750892, 15383652 Closed in the default model.

1435. MAR08354
   4-aminobutyrate [extracellular] + H+ [extracellular] => 4-aminobutyrate [cytosol] + H+ [cytosol]
   Genes: SLC36A1 Closed in the default model.

1436. MAR09613
   4-aminobutyrate [extracellular] + chloride [extracellular] + 2 Na+ [extracellular] => 4-aminobutyrate [cytosol] + chloride [cytosol] + 2 Na+ [cytosol]
   Genes: SLC6A13 or SLC6A11 or SLC6A1 Closed in the default model.

1437. GABA Transport by Bgt
   4-aminobutyrate [extracellular] + chloride [extracellular] + Na+ [extracellular] => 4-aminobutyrate [cytosol] + chloride [cytosol] + Na+ [cytosol]
   Genes: SLC6A12 Closed in the default model.

1438. MAR09620
   chloride [extracellular] + choline [extracellular] + Na+ [extracellular] => chloride [cytosol] + choline [cytosol] + Na+ [cytosol]
   Genes: SLC5A7 Closed in the default model.

1439. MAR04954
   choline [cytosol] <=> choline [extracellular]
   Genes: SLC44A1 or SLC22A2 or SLC44A2 or SLC44A5 or SLC44A3 or SLC22A1 or SLC22A5 or SLC44A4
   Evidence: PMID 16636297, 18632827, 8707261

1440. MAR07734
   choline [extracellular] + Na+ [extracellular] => choline [cytosol] + Na+ [cytosol]
   Genes: SLC5A7 Closed in the default model.

1441. MAR08657
   choline [cytosol] => choline [mitochondria] Closed in the default model.

1442. MAR08361
   choline [cytosol] => choline [nucleus] Closed in the default model.

1443. MAR08524
   choline [cytosol] => choline [Golgi apparatus] Closed in the default model.

1444. MAR08526
   choline [cytosol] => choline [endoplasmic reticulum] Closed in the default model.

1445. Chloride Transport via Hydroxide Antiport (2:1), EC 2.7.3.2
   2 chloride [extracellular] + H2O [cytosol] => 2 chloride [cytosol] + H2O [extracellular]
   Genes: SLC26A6
   Evidence: PMID 12759755

1446. Neurotransmitter:Sodium Symporter (Nss) Tcdb:2.A.22.3.3, EC 2.3.1.86
   chloride [extracellular] + Na+ [extracellular] + taurine [extracellular] => chloride [cytosol] + Na+ [cytosol] + taurine [cytosol]
   Genes: SLC6A6
   Evidence: PMID 12719981

1447. MAR04986
   taurine [cytosol] <=> taurine [peroxisome]
   Genes: SLC6A6

1448. MAR05452
   Na+ [cytosol] + taurine [cytosol] <=> Na+ [peroxisome] + taurine [peroxisome]
   Genes: SLC6A6

1449. Secretion of Taurine
   taurine [cytosol] => taurine [extracellular]
   Evidence: PMID 14992263

1450. MAR05451
   2 Na+ [extracellular] + taurine [extracellular] => 2 Na+ [cytosol] + taurine [cytosol]
   Genes: SLC6A6

1451. Transport of Taurine by Pat1
   H+ [extracellular] + taurine [extracellular] => H+ [cytosol] + taurine [cytosol]
   Genes: SLC36A1
   Evidence: PMID 19074966, 18195088, 18400692, 15345686, 17123464, 11416204 Closed in the default model.

1452. Transport of Guanidinoacetic Acid
   chloride [extracellular] + 2 Na+ [extracellular] + guanidinoacetate [extracellular] => chloride [cytosol] + guanidinoacetate [cytosol] + 2 Na+ [cytosol] Closed in the default model.

1453. Transport of Guanidinoacetic Acid
   guanidinoacetate [extracellular] <=> guanidinoacetate [cytosol]

1454. Facilitated Diffusion
   L-carnitine [cytosol] + linoleic-carnitine [peroxisome] => L-carnitine [peroxisome] + linoleic-carnitine [cytosol]
   Evidence: PMID 14598172, 1735445, 18406340, 1988962, 2351134, 2355017, 6361812, 7892212, 8132483

1455. Transport of Linoleyl Carnitine, Sodium Symport, EC 3.1.1.4
   linoleic-carnitine [cytosol] + Na+ [cytosol] <=> Na+ [extracellular] + linoleic-carnitine [extracellular]

1456. Transport of Linoleyl Carnitine
   linoleic-carnitine [extracellular] => linoleic-carnitine [cytosol] Closed in the default model.

1457. Transport of Linoleyl Carnitine, Diffusion
   linoleic-carnitine [cytosol] => linoleic-carnitine [extracellular] Closed in the default model.

1458. Facilitated Diffusion
   L-carnitine [cytosol] + arachidonyl-carnitine [peroxisome] => arachidonyl-carnitine [cytosol] + L-carnitine [peroxisome]
   Evidence: PMID 14598172, 1735445, 18406340, 1988962, 2351134, 2355017, 6361812, 7892212, 8132483

1459. Utilized Transport
   L-carnitine [endoplasmic reticulum] + stearidonic acid [cytosol] <=> L-carnitine [cytosol] + stearidonic acid [endoplasmic reticulum]
   Evidence: PMID 17466261

1460. Utilized Transport
   gamma-linolenate [endoplasmic reticulum] + L-carnitine [cytosol] => gamma-linolenate [cytosol] + L-carnitine [endoplasmic reticulum]
   Evidence: PMID 17466261 Closed in the default model.

1461. MAR00403
   ATP [cytosol] + gamma-linolenate [cytosol] + H2O [cytosol] => ADP [cytosol] + gamma-linolenate [extracellular] + H+ [cytosol] + Pi [cytosol]
   Genes: ABCA1
   Evidence: PMID 16858612

1462. MAR00400
   gamma-linolenate [extracellular] => gamma-linolenate [cytosol]
   Genes: SLC27A6 or FABP3 or SLC27A1 or CD36 or SLC27A3 or FABP2 or FABP1 or FABP7 or FABP5 or SLC27A4 or FABP6 or FABP4 or FABP12 or FABP9
   Evidence: PMID 12883891, 12856180, 11023036, 1554704, 18021224, 4553030, 793184, 8725559, 8781017, 12739169 Closed in the default model.

1463. Utilized Transport
   L-carnitine [endoplasmic reticulum] + oleate [cytosol] => L-carnitine [cytosol] + oleate [endoplasmic reticulum]
   Evidence: PMID 17466261 Closed in the default model.

1464. Utilized Transport
   L-carnitine [cytosol] + linolenate [endoplasmic reticulum] => L-carnitine [endoplasmic reticulum] + linolenate [cytosol]
   Evidence: PMID 17466261 Closed in the default model.

1465. Utilized Transport
   L-carnitine [endoplasmic reticulum] + linoleate [cytosol] => L-carnitine [cytosol] + linoleate [endoplasmic reticulum]
   Evidence: PMID 17466261 Closed in the default model.

1466. Utilized Transport
   L-carnitine [endoplasmic reticulum] + palmitolate [cytosol] <=> L-carnitine [cytosol] + palmitolate [endoplasmic reticulum]
   Evidence: PMID 17466261

1467. Utilized Transport
   dihomo-gamma-linolenate [endoplasmic reticulum] + L-carnitine [cytosol] => dihomo-gamma-linolenate [cytosol] + L-carnitine [endoplasmic reticulum]
   Evidence: PMID 17466261 Closed in the default model.

1468. MAR00407
   ATP [cytosol] + dihomo-gamma-linolenate [cytosol] + H2O [cytosol] => ADP [cytosol] + dihomo-gamma-linolenate [extracellular] + H+ [cytosol] + Pi [cytosol]
   Genes: ABCA1
   Evidence: PMID 16858612

1469. MAR00404
   dihomo-gamma-linolenate [extracellular] => dihomo-gamma-linolenate [cytosol]
   Genes: SLC27A6 or FABP3 or SLC27A1 or CD36 or SLC27A3 or FABP2 or FABP1 or FABP7 or FABP5 or SLC27A4 or FABP6 or FABP4 or FABP12 or FABP9
   Evidence: PMID 12856180, 12883891, 11023036, 1554704, 18021224, 4553030, 793184, 8725559, 8781017, 12739169

1470. Transport of Hexadecenoate (N-C16:1) via Carnitine Antiport, EC 2.7.8.27
   L-carnitine [extracellular] + palmitolate [cytosol] <=> L-carnitine [cytosol] + palmitolate [extracellular]
   Evidence: PMID 22041191

1471. MAR00225
   palmitolate [extracellular] => palmitolate [cytosol]
   Genes: SLC27A6 or FABP3 or SLC27A1 or CD36 or SLC27A3 or FABP2 or FABP1 or FABP7 or FABP5 or SLC27A4 or FABP6 or FABP4 or FABP12 or FABP9
   Evidence: PMID 12856180, 12883891, 11023036, 1554704, 18021224, 4553030, 793184, 8725559, 8781017, 12739169 Closed in the default model.

1472. MAR00231
   ATP [cytosol] + H2O [cytosol] + palmitolate [cytosol] => ADP [cytosol] + H+ [cytosol] + palmitolate [extracellular] + Pi [cytosol]
   Genes: ABCA1
   Evidence: PMID 16858612

1473. MAR00351
   ATP [cytosol] + H2O [cytosol] + linolenate [cytosol] => ADP [cytosol] + H+ [cytosol] + linolenate [extracellular] + Pi [cytosol]
   Genes: ABCA1
   Evidence: PMID 16858612

1474. MAR00348
   linolenate [extracellular] => linolenate [cytosol]
   Genes: SLC27A6 or FABP3 or SLC27A1 or CD36 or SLC27A3 or FABP2 or FABP1 or FABP7 or FABP5 or SLC27A4 or FABP6 or FABP4 or FABP12 or FABP9
   Evidence: PMID 12883891, 12856180, 11023036, 1554704, 18021224, 4553030, 793184, 8725559, 8781017, 12739169

1475. Transport of Octadecenoyl Coeznyme A into the Enterocytes
   2 oleate [cytosol] <=> 2 oleate [endoplasmic reticulum]
   Genes: FABP1
   Evidence: PMID 9555061, 18511927, 9054409, 9082452, 19019918

1476. Palmitate Er Export
   palmitate [endoplasmic reticulum] => palmitate [cytosol]

1477. MAR00224
   ATP [cytosol] + H2O [cytosol] + palmitate [cytosol] => ADP [cytosol] + H+ [cytosol] + palmitate [extracellular] + Pi [cytosol]
   Genes: ABCA1
   Evidence: PMID 16858612

1478. MAR00216
   palmitate [extracellular] => palmitate [cytosol]
   Genes: SLC27A6 or FABP3 or SLC27A1 or CD36 or SLC27A3 or FABP2 or FABP1 or FABP7 or FABP5 or SLC27A4 or FABP6 or FABP4 or FABP12 or FABP9
   Evidence: PMID 12883891, 12856180, 11023036, 1554704, 18021224, 4553030, 793184, 8725559, 8781017, 12739169 Closed in the default model.

1479. ATP-Binding Cassette (ABC) Tcdb:3.A.1.203.3
   ATP [cytosol] + H2O [cytosol] + palmitate [cytosol] => ADP [cytosol] + H+ [cytosol] + palmitate [peroxisome] + Pi [cytosol]
   Genes: ABCD1
   Evidence: PMID 18619829

1480. MAR09678
   palmitate [peroxisome] => palmitate [cytosol]

1481. MAR08939, EC 6.2.1.-
   Na+ [extracellular] + palmitate [extracellular] => Na+ [cytosol] + palmitate [cytosol]
   Genes: SLC27A6 or SLC27A1 or SLC27A3 or SLC27A4 Closed in the default model.

1482. Transport of Hexadecanoate
   ATP [cytosol] + CoA [cytosol] + palmitate [extracellular] => AMP [cytosol] + palmitoyl-CoA [cytosol] + PPi [cytosol]
   Genes: SLC27A4
   Evidence: PMID 10518211, 20086080, 12856180, 26635907

1483. MAR03011
   ATP [cytosol] + H2O [cytosol] + palmitoyl-CoA [cytosol] => ADP [cytosol] + H+ [cytosol] + palmitoyl-CoA [peroxisome] + Pi [cytosol]
   Genes: IDH3G or PDZD4 or ABCD1 or SLC6A8 or PNCK or DUSP9 or SSR4 or SRPK3 or BCAP31 or PLXNB3 or L1CAM
   Evidence: PMID 18619829 Closed in the default model.

1484. Fatty Acid Intracellular Transport
   palmitoyl-CoA [cytosol] => palmitoyl-CoA [peroxisome] Closed in the default model.

1485. Transport of Palmitoyl Coenzyme A
   2 palmitoyl-CoA [cytosol] <=> 2 palmitoyl-CoA [endoplasmic reticulum]
   Genes: FABP1
   Evidence: PMID 9555061, 18511927, 9054409, 9082452, 19019918

1486. MAR06124
   arachidonate [extracellular] + HCO3- [cytosol] + S-glutathionyl-2-4-dinitrobenzene [cytosol] => arachidonate [cytosol] + HCO3- [extracellular] + S-glutathionyl-2-4-dinitrobenzene [extracellular]
   Genes: SLCO1B1
   Evidence: PMID 14579113, 11076396 Closed in the default model.

1487. MAR06125
   arachidonate [extracellular] + HCO3- [cytosol] + S-glutathionyl-ethacrynic acid [cytosol] => arachidonate [cytosol] + HCO3- [extracellular] + S-glutathionyl-ethacrynic acid [extracellular]
   Genes: SLCO1B1
   Evidence: PMID 14579113, 11076396 Closed in the default model.

1488. MAR08943, EC 6.2.1.-
   arachidonate [extracellular] + Na+ [extracellular] => arachidonate [cytosol] + Na+ [cytosol]
   Genes: SLC27A6 or SLC27A1 or SLC27A3 or SLC27A4 Closed in the default model.

1489. Arachidonate (N-C18:1) Transport by FATP
   arachidonate [extracellular] + ATP [cytosol] + CoA [cytosol] => AMP [cytosol] + arachidonyl-CoA [cytosol] + PPi [cytosol]
   Genes: SLC27A1 or SLC27A4

1490. MAR03014
   arachidonyl-CoA [cytosol] + ATP [cytosol] + H2O [cytosol] => ADP [cytosol] + arachidonyl-CoA [peroxisome] + H+ [cytosol] + Pi [cytosol]
   Genes: IDH3G or PDZD4 or ABCD1 or SLC6A8 or PNCK or DUSP9 or SSR4 or SRPK3 or BCAP31 or PLXNB3 or L1CAM
   Evidence: PMID 18619829 Closed in the default model.

1491. Fatty Acid Intracellular Transport, EC 2.3.1.21
   arachidonyl-CoA [cytosol] => arachidonyl-CoA [peroxisome] Closed in the default model.

1492. MAR08660
   cholate [extracellular] + 2 Na+ [extracellular] => cholate [cytosol] + 2 Na+ [cytosol]
   Genes: SLC10A1 or SLC10A2

1493. MAR01666, EC 6.2.1.7
   cholate [mitochondria] => cholate [cytosol]
   Genes: SLC27A5 or SLC27A2
   Evidence: PMID 12543708

1494. MAR01679
   5beta-cholestane-3alpha,7alpha-diol [cytosol] => 5beta-cholestane-3alpha,7alpha-diol [mitochondria]
   Evidence: PMID 12543708 Closed in the default model.

1495. MAR01694, EC 2.3.1.176, 2.3.1.16
   3alpha,7alpha-dihydroxy-5beta-cholestanate [cytosol] => 3alpha,7alpha-dihydroxy-5beta-cholestanate [mitochondria]
   Genes: ACAA1 or HADHB or MYO5B or ACAA2
   Evidence: PMID 12543708 Closed in the default model.

1496. Lipid, Flip-Flop Intracellular Transport, EC 4.1.1.34
   3alpha,7alpha-dihydroxy-5beta-cholestanate [mitochondria] => 3alpha,7alpha-dihydroxy-5beta-cholestanate [peroxisome]
   Evidence: PMID 12840657 Closed in the default model.

1497. MAR01695
   3alpha,7alpha-dihydroxy-5beta-cholestanate [cytosol] <=> 3alpha,7alpha-dihydroxy-5beta-cholestanate [endoplasmic reticulum]
   Evidence: PMID 12543708

1498. MAR01696
   3alpha,7alpha-dihydroxy-5beta-cholestanate [cytosol] + ATP [cytosol] + H2O [cytosol] => 3alpha,7alpha-dihydroxy-5beta-cholestanate [peroxisome] + ADP [cytosol] + H+ [cytosol] + Pi [cytosol]
   Genes: ABCD3
   Evidence: PMID 17173541

1499. MAR01701
   25(R)DHCA-CoA [cytosol] <=> 25(R)DHCA-CoA [peroxisome]
   Evidence: PMID 12543708

1500. MAR01702
   25(R)DHCA-CoA [endoplasmic reticulum] + 2 ATP [endoplasmic reticulum] + 2 H2O [endoplasmic reticulum] => 25(R)DHCA-CoA [peroxisome] + 2 ADP [endoplasmic reticulum] + 2 H+ [endoplasmic reticulum] + 2 Pi [endoplasmic reticulum]
   Evidence: PMID 12543708, 17034878 Closed in the default model.

1501. MAR01717
   chenodeoxycholoyl-CoA [cytosol] <=> chenodeoxycholoyl-CoA [peroxisome]
   Evidence: PMID 10884298, 6469982

1502. MAR01725
   chenodeoxycholoyl-CoA [cytosol] <=> chenodeoxycholoyl-CoA [endoplasmic reticulum]
   Evidence: PMID 10884298, 6469982

1503. MAR01744
   5beta-cholestan-3alpha,7alpha,12alpha,24(S)-tetrol [cytosol] => 5beta-cholestan-3alpha,7alpha,12alpha,24(S)-tetrol [mitochondria]
   Evidence: PMID 12543708

1504. MAR01745
   5beta-cholestan-3alpha,7alpha,24(S)-triol [cytosol] => 5beta-cholestan-3alpha,7alpha,24(S)-triol [mitochondria]
   Evidence: PMID 12543708

1505. MAR01752
   tetraHCA [mitochondria] => tetraHCA [cytosol]
   Evidence: PMID 12543708

1506. MAR01753
   3,7,24THCA [mitochondria] => 3,7,24THCA [cytosol]
   Evidence: PMID 12543708

1507. MAR01758
   25(R)TetraHCA-CoA [cytosol] => 25(R)TetraHCA-CoA [peroxisome]
   Evidence: PMID 12543708

1508. MAR01759
   3,7,24THCA-CoA [cytosol] => 3,7,24THCA-CoA [peroxisome]
   Evidence: PMID 12543708

1509. MAR01764
   27-hydroxycholesterol [cytosol] => 27-hydroxycholesterol [mitochondria] Closed in the default model.

1510. MAR01772
   5beta-cholestane-3alpha,7alpha,12alpha,26-tetrol [cytosol] => 5beta-cholestane-3alpha,7alpha,12alpha,26-tetrol [mitochondria]
   Evidence: PMID 12543708 Closed in the default model.

1511. MAR01774
   5beta-cholestane-3alpha,7alpha,26-triol [cytosol] => 5beta-cholestane-3alpha,7alpha,26-triol [mitochondria]
   Evidence: PMID 12543708 Closed in the default model.

1512. MAR01854
   chenodiol [cytosol] <=> chenodiol [endoplasmic reticulum]
   Evidence: PMID 15975683

1513. MAR01857
   2 ATP [peroxisome] + 2 H2O [peroxisome] + taurocholate [peroxisome] => 2 ADP [peroxisome] + 2 H+ [peroxisome] + 2 Pi [peroxisome] + taurocholate [extracellular]
   Evidence: PMID 12663868, 14716480, 15209530, 15297262, 1599411, 17416343, 9068608 Closed in the default model.

1514. MAR01855
   Na+ [extracellular] + taurocholate [extracellular] => Na+ [cytosol] + taurocholate [cytosol]
   Genes: SLC10A1
   Evidence: PMID 6469982 Closed in the default model.

1515. Bile Acid Intracellular Transport, EC 6.2.1.5
   taurocholate [extracellular] => taurocholate [cytosol] Closed in the default model.

1516. Bile Acid Transport by ABCa8
   ATP [cytosol] + H2O [cytosol] + taurocholate [extracellular] => ADP [cytosol] + H+ [cytosol] + Pi [cytosol] + taurocholate [cytosol]
   Genes: ABCA8

1517. MAR01861
   2 ATP [peroxisome] + 2 H2O [peroxisome] + taurochenodeoxycholate [peroxisome] => 2 ADP [peroxisome] + 2 H+ [peroxisome] + 2 Pi [peroxisome] + taurochenodeoxycholate [extracellular]
   Evidence: PMID 15297262, 17416343 Closed in the default model.

1518. Bile Acid Intracellular Transport, EC 4.2.1.17
   taurochenodeoxycholate [extracellular] <=> taurochenodeoxycholate [cytosol]

1519. Bile Acid Intracellular Transport
   taurochenodeoxycholate [peroxisome] <=> taurochenodeoxycholate [cytosol]

1520. MAR04271, EC 1.6.1.1, 1.6.1.2
   NADH [mitochondria] + NADP+ [mitochondria] + H+ [inner mitochondria] => H+ [mitochondria] + NAD+ [mitochondria] + NADPH [mitochondria]
   Genes: NNT
   Evidence: PMID 10216162, 12223207

1521. MAR00004
   1-acylglycerol-chylomicron pool [extracellular] => 1-acylglycerol-chylomicron pool [cytosol]

1522. MAR00015
   NEFA blood pool in => 0.0048 (10Z)-heptadecenoic acid + 0.0016 (11Z,14Z)-eicosadienoic acid + 0.0016 (11Z,14Z,17Z)-eicosatrienoic acid + 0.0001 (13Z)-eicosenoic acid + 0.0001 (13Z)-octadecenoic acid + 0.0001 (13Z,16Z)-docosadienoic acid + 0.0001 (4Z,7Z,10Z,13Z,16Z)-DPA + 0.0001 (6Z,9Z)-octadecadienoic acid + 0.0001 (6Z,9Z,12Z,15Z,18Z)-TPA + 0.0001 (6Z,9Z,12Z,15Z,18Z,21Z)-THA + 0.0001 (7Z)-octadecenoic acid + 0.0001 (7Z)-tetradecenoic acid + 0.0001 (9E)-tetradecenoic acid + 0.0001 (9Z,12Z,15Z,18Z)-TTA + 0.0001 (9Z,12Z,15Z,18Z,21Z)-TPA + 0.0001 10,13,16,19-docosatetraenoic acid + 0.0001 10,13,16-docosatriynoic acid + 0.0001 12,15,18,21-tetracosatetraenoic acid + 0.0001 13,16,19-docosatrienoic acid + 0.0001 7-palmitoleic acid + 0.0001 8,11-eicosadienoic acid + 0.0001 9-eicosenoic acid + 0.0001 9-heptadecylenic acid + 0.0017 adrenic acid + 0.0137 arachidonate + 0.0007 behenic acid + 0.0005 cerotic acid + 0.0001 cis-cetoleic acid + 0.0002 cis-erucic acid + 0.0001 cis-gondoic acid + 0.0001 cis-vaccenic acid + 0.0046 DHA + 0.0025 dihomo-gamma-linolenate + 0.0019 DPA + 0.0011 eicosanoate + 0.0001 elaidate + 0.002 EPA + 0.0048 gamma-linolenate + 0.0001 henicosanoic acid + 0.0034 lauric acid + 0.0012 lignocerate + 0.071 linoleate + 0.0005 linolenate + 0.0056 margaric acid + 0.0005 mead acid + 0.0283 myristic acid + 0.0003 nervonic acid + 0.0001 nonadecylic acid + 0.3746 oleate + 0.0001 omega-3-arachidonic acid + 0.2949 palmitate + 0.0686 palmitolate + 0.003 pentadecylic acid + 0.0001 physeteric acid + 0.1031 stearate + 0.0001 stearidonic acid + 0.0002 tricosanoic acid + 0.0001 tridecylic acid + 0.0001 ximenic acid  (extracellular) Closed in the default model.

1523. MAR00240
   (10Z)-heptadecenoic acid [extracellular] => (10Z)-heptadecenoic acid [cytosol]
   Genes: SLC27A6 or FABP3 or SLC27A1 or CD36 or SLC27A3 or FABP2 or FABP1 or FABP7 or FABP5 or SLC27A4 or FABP6 or FABP4 or FABP12 or FABP9

1524. MAR00243
   (10Z)-heptadecenoic acid [cytosol] + ATP [cytosol] + H2O [cytosol] => (10Z)-heptadecenoic acid [extracellular] + ADP [cytosol] + H+ [cytosol] + Pi [cytosol]
   Genes: ABCA1

1525. MAR00428
   (11Z,14Z)-eicosadienoic acid [extracellular] => (11Z,14Z)-eicosadienoic acid [cytosol]
   Genes: SLC27A6 or FABP3 or SLC27A1 or CD36 or SLC27A3 or FABP2 or FABP1 or FABP7 or FABP5 or SLC27A4 or FABP6 or FABP4 or FABP12 or FABP9

1526. MAR00431
   (11Z,14Z)-eicosadienoic acid [cytosol] + ATP [cytosol] + H2O [cytosol] => (11Z,14Z)-eicosadienoic acid [extracellular] + ADP [cytosol] + H+ [cytosol] + Pi [cytosol]
   Genes: ABCA1

1527. MAR00380
   (11Z,14Z,17Z)-eicosatrienoic acid [extracellular] => (11Z,14Z,17Z)-eicosatrienoic acid [cytosol]
   Genes: SLC27A6 or FABP3 or SLC27A1 or CD36 or SLC27A3 or FABP2 or FABP1 or FABP7 or FABP5 or SLC27A4 or FABP6 or FABP4 or FABP12 or FABP9

1528. MAR00383
   (11Z,14Z,17Z)-eicosatrienoic acid [cytosol] + ATP [cytosol] + H2O [cytosol] => (11Z,14Z,17Z)-eicosatrienoic acid [extracellular] + ADP [cytosol] + H+ [cytosol] + Pi [cytosol]
   Genes: ABCA1

1529. MAR00288
   (13Z)-eicosenoic acid [extracellular] => (13Z)-eicosenoic acid [cytosol]
   Genes: SLC27A6 or FABP3 or SLC27A1 or CD36 or SLC27A3 or FABP2 or FABP1 or FABP7 or FABP5 or SLC27A4 or FABP6 or FABP4 or FABP12 or FABP9

1530. MAR00291
   (13Z)-eicosenoic acid [cytosol] + ATP [cytosol] + H2O [cytosol] => (13Z)-eicosenoic acid [extracellular] + ADP [cytosol] + H+ [cytosol] + Pi [cytosol]
   Genes: ABCA1

1531. MAR00254
   (13Z)-octadecenoic acid [extracellular] => (13Z)-octadecenoic acid [cytosol]
   Genes: SLC27A6 or FABP3 or SLC27A1 or CD36 or SLC27A3 or FABP2 or FABP1 or FABP7 or FABP5 or SLC27A4 or FABP6 or FABP4 or FABP12 or FABP9 Closed in the default model.

1532. MAR00257
   (13Z)-octadecenoic acid [cytosol] + ATP [cytosol] + H2O [cytosol] => (13Z)-octadecenoic acid [extracellular] + ADP [cytosol] + H+ [cytosol] + Pi [cytosol]
   Genes: ABCA1

1533. MAR00432
   (13Z,16Z)-docosadienoic acid [extracellular] => (13Z,16Z)-docosadienoic acid [cytosol]
   Genes: SLC27A6 or FABP3 or SLC27A1 or CD36 or SLC27A3 or FABP2 or FABP1 or FABP7 or FABP5 or SLC27A4 or FABP6 or FABP4 or FABP12 or FABP9

1534. MAR00435
   (13Z,16Z)-docosadienoic acid [cytosol] + ATP [cytosol] + H2O [cytosol] => (13Z,16Z)-docosadienoic acid [extracellular] + ADP [cytosol] + H+ [cytosol] + Pi [cytosol]
   Genes: ABCA1

1535. MAR00424
   (4Z,7Z,10Z,13Z,16Z)-DPA [extracellular] => (4Z,7Z,10Z,13Z,16Z)-DPA [cytosol]
   Genes: SLC27A6 or FABP3 or SLC27A1 or CD36 or SLC27A3 or FABP2 or FABP1 or FABP7 or FABP5 or SLC27A4 or FABP6 or FABP4 or FABP12 or FABP9

1536. MAR00427
   (4Z,7Z,10Z,13Z,16Z)-DPA [cytosol] + ATP [cytosol] + H2O [cytosol] => (4Z,7Z,10Z,13Z,16Z)-DPA [extracellular] + ADP [cytosol] + H+ [cytosol] + Pi [cytosol]
   Genes: ABCA1

1537. MAR00274
   (6Z,9Z)-octadecadienoic acid [extracellular] => (6Z,9Z)-octadecadienoic acid [cytosol]
   Genes: SLC27A6 or FABP3 or SLC27A1 or CD36 or SLC27A3 or FABP2 or FABP1 or FABP7 or FABP5 or SLC27A4 or FABP6 or FABP4 or FABP12 or FABP9 Closed in the default model.

1538. MAR00277
   (6Z,9Z)-octadecadienoic acid [cytosol] + ATP [cytosol] + H2O [cytosol] => (6Z,9Z)-octadecadienoic acid [extracellular] + ADP [cytosol] + H+ [cytosol] + Pi [cytosol]
   Genes: ABCA1

1539. MAR00420
   (6Z,9Z,12Z,15Z,18Z)-TPA [extracellular] => (6Z,9Z,12Z,15Z,18Z)-TPA [cytosol]
   Genes: SLC27A6 or FABP3 or SLC27A1 or CD36 or SLC27A3 or FABP2 or FABP1 or FABP7 or FABP5 or SLC27A4 or FABP6 or FABP4 or FABP12 or FABP9

1540. MAR00423
   (6Z,9Z,12Z,15Z,18Z)-TPA [cytosol] + ATP [cytosol] + H2O [cytosol] => (6Z,9Z,12Z,15Z,18Z)-TPA [extracellular] + ADP [cytosol] + H+ [cytosol] + Pi [cytosol]
   Genes: ABCA1

1541. MAR00372
   (6Z,9Z,12Z,15Z,18Z,21Z)-THA [extracellular] => (6Z,9Z,12Z,15Z,18Z,21Z)-THA [cytosol]
   Genes: SLC27A6 or FABP3 or SLC27A1 or CD36 or SLC27A3 or FABP2 or FABP1 or FABP7 or FABP5 or SLC27A4 or FABP6 or FABP4 or FABP12 or FABP9

1542. MAR00375
   (6Z,9Z,12Z,15Z,18Z,21Z)-THA [cytosol] + ATP [cytosol] + H2O [cytosol] => (6Z,9Z,12Z,15Z,18Z,21Z)-THA [extracellular] + ADP [cytosol] + H+ [cytosol] + Pi [cytosol]
   Genes: ABCA1

1543. MAR00270
   (7Z)-octadecenoic acid [extracellular] => (7Z)-octadecenoic acid [cytosol]
   Genes: SLC27A6 or FABP3 or SLC27A1 or CD36 or SLC27A3 or FABP2 or FABP1 or FABP7 or FABP5 or SLC27A4 or FABP6 or FABP4 or FABP12 or FABP9 Closed in the default model.

1544. MAR00273
   (7Z)-octadecenoic acid [cytosol] + ATP [cytosol] + H2O [cytosol] => (7Z)-octadecenoic acid [extracellular] + ADP [cytosol] + H+ [cytosol] + Pi [cytosol]
   Genes: ABCA1

1545. MAR00203
   (7Z)-tetradecenoic acid [extracellular] => (7Z)-tetradecenoic acid [cytosol]
   Genes: SLC27A6 or FABP3 or SLC27A1 or CD36 or SLC27A3 or FABP2 or FABP1 or FABP7 or FABP5 or SLC27A4 or FABP6 or FABP4 or FABP12 or FABP9 Closed in the default model.

1546. MAR00207
   (7Z)-tetradecenoic acid [cytosol] + ATP [cytosol] + H2O [cytosol] => (7Z)-tetradecenoic acid [extracellular] + ADP [cytosol] + H+ [cytosol] + Pi [cytosol]
   Genes: ABCA1

1547. MAR00199
   (9E)-tetradecenoic acid [extracellular] => (9E)-tetradecenoic acid [cytosol]
   Genes: SLC27A6 or FABP3 or SLC27A1 or CD36 or SLC27A3 or FABP2 or FABP1 or FABP7 or FABP5 or SLC27A4 or FABP6 or FABP4 or FABP12 or FABP9 Closed in the default model.

1548. MAR00202
   (9E)-tetradecenoic acid [cytosol] + ATP [cytosol] + H2O [cytosol] => (9E)-tetradecenoic acid [extracellular] + ADP [cytosol] + H+ [cytosol] + Pi [cytosol]
   Genes: ABCA1